Staphylococcus_haemolyticus (RamanLab/Metabolic-Modelling-of-the-ISS-Microbiome): Glycerophospholipid metabolism
Organism: Staphylococcus haemolyticus
73 reactions and 11 genes.
The model file names no subsystems; reactions are grouped by the subsystem or pathway that their identifiers have in BiGG, VMH, KEGG or MetaCyc, so a group may be only a fragment of its pathway.

1. Lysophospholipase L1 (2-acylglycerophosphoethanolamine, n-C16:1) (periplasm) (rxn08807_c0), EC 3.1.1.5
   H2O + 1-Acyl-sn-glycero-3-phosphoethanolamine hexadec-9-enoyl <-> H+ + Glycerophosphoethanolamine + hexadecenoate  (cytosol)
   Genes: AV904_RS04645 and AV904_RS06870
   MetaNetX MNXR142314

2. Lysophospholipase L2 (2-acylglycerophosphoethanolamine, n-C12:0) (rxn08838_c0), EC 3.1.1.5
   H2O + 2-Acyl-sn-glycero-3-phosphoethanolamine dodecanoyl <-> H+ + Glycerophosphoethanolamine + ddca  (cytosol)
   Genes: AV904_RS04645 and AV904_RS06870
   MetaNetX MNXR142324

3. Lysophospholipase L1 (2-acylglycerophosphoethanolamine, n-C18:1) (periplasm) (rxn08809_c0), EC 3.1.1.5
   H2O + L-2-Lysophosphatidylethanolamine <-> H+ + Glycerophosphoethanolamine + octadecenoate  (cytosol)
   Genes: AV904_RS04645 and AV904_RS06870
   MetaNetX MNXR142316

4. Lysophospholipase L2 (2-acylglycerophosphoethanolamine, n-C16:0) (rxn08841_c0), EC 3.1.1.5
   H2O + 2-Acyl-sn-glycero-3-phosphoethanolamine (n-C16:0) <-> H+ + Palmitate + Glycerophosphoethanolamine  (cytosol)
   Genes: AV904_RS04645 and AV904_RS06870
   MetaNetX MNXR142327

5. Lysophospholipase L1 (2-acylglycerophosphotidate, n-C16:0) (periplasm) (rxn08799_c0), EC 3.1.1.5
   H2O + 1-hexadecanoyl-sn-glycerol 3-phosphate <-> 2 H+ + Glycerol-3-phosphate + Palmitate  (cytosol)
   Genes: AV904_RS04645 and AV904_RS06870
   MetaNetX MNXR101144

6. Lysophospholipase L2 (2-acylglycerophosphotidate, n-C12:0) (rxn08817_c0), EC 3.1.1.5
   H2O + 2-dodecanoyl-sn-glycerol 3-phosphate <-> 2 H+ + Glycerol-3-phosphate + ddca  (cytosol)
   Genes: AV904_RS04645 and AV904_RS06870
   MetaNetX MNXR135861

7. Lysophospholipase L1 (2-acylglycerophosphotidate, n-C12:0) (periplasm) (rxn08796_c0), EC 3.1.1.5
   H2O + 1-dodecanoyl-sn-glycerol 3-phosphate <-> H+ + Glycerol-3-phosphate + ddca  (cytosol)
   Genes: AV904_RS04645 and AV904_RS06870
   MetaNetX MNXR135842

8. Lysophospholipase L2 (2-acylglycerophosphotidate, n-C18:1) (rxn08823_c0), EC 3.1.1.5
   H2O + 2-octadec-11-enoyl-sn-glycerol 3-phosphate <-> 2 H+ + Glycerol-3-phosphate + octadecenoate  (cytosol)
   Genes: AV904_RS04645 and AV904_RS06870
   MetaNetX MNXR135865

9. Lysophospholipase L1 (2-acylglycerophosphotidate, n-C18:1) (periplasm) (rxn08802_c0), EC 3.1.1.5
   H2O + 1-octadec-11-enoyl-sn-glycerol 3-phosphate <-> 2 H+ + Glycerol-3-phosphate + octadecenoate  (cytosol)
   Genes: AV904_RS04645 and AV904_RS06870
   MetaNetX MNXR135846

10. sn-Glycerol-3-phosphate:NADP+ 2-oxidoreductase (rxn00612_c0), EC 1.1.1.94
   NADP + Glycerol-3-phosphate <-> NADPH + H+ + Glycerone-phosphate  (cytosol)
   Genes: AV904_RS05445
   Rhea 11099, 11098; KEGG R00844; MetaNetX MNXR99877

11. sn-Glycerol-3-phosphate:NAD+ 2-oxidoreductase (rxn00611_c0), EC 1.1.1.94, 1.1.1.8
   NAD + Glycerol-3-phosphate <-> NADH + H+ + Glycerone-phosphate  (cytosol)
   Genes: AV904_RS05445
   Rhea 11095; KEGG R00842; MetaNetX MNXR99876

12. sn-Glycerol-3-phosphate:(acceptor) 2-oxidoreductase (rxn00616_c0), EC 1.1.99.5, 1.1.5.3
   FAD + H+ + Glycerol-3-phosphate <-> Glycerone-phosphate + FADH2  (cytosol)
   Genes: AV904_RS04640
   Rhea 31286, 28754; KEGG R00848; MetaNetX MNXR99875

13. Phosphatidylglycerol synthase (n-C16:0) (rxn09111_c0), EC 2.7.8.5
   Glycerol-3-phosphate + CDP-1,2-dihexadecanoylglycerol <-> CMP + Phosphatidylglycerophosphate dihexadecanoyl  (cytosol)
   Genes: AV904_RS04550
   MetaNetX MNXR102592

14. Phosphatidylglycerol synthase (n-C18:1) (rxn09114_c0), EC 2.7.8.5
   Glycerol-3-phosphate + CDP-1,2-dioctadec-11-enoylglycerol <-> CMP + Phosphatidylglycerophosphate dioctadec-11-enoyl  (cytosol)
   Genes: AV904_RS04550
   MetaNetX MNXR135940

15. Lysophospholipase L2 (2-acylglycerophosphotidate, n-C18:0) (rxn08822_c0), EC 3.1.1.5
   H2O + 2-octadecanoyl-sn-glycerol 3-phosphate <-> 2 H+ + Glycerol-3-phosphate + ocdca  (cytosol)
   Genes: AV904_RS04645 and AV904_RS06870
   MetaNetX MNXR101167

16. Lysophospholipase L1 (2-acylglycerophosphotidate, n-C18:0) (periplasm) (rxn08801_c0), EC 3.1.1.5
   H2O + 1-octadecanoyl-sn-glycerol 3-phosphate <-> H+ + Glycerol-3-phosphate + ocdca  (cytosol)
   Genes: AV904_RS04645 and AV904_RS06870
   MetaNetX MNXR101146

17. Lysophospholipase L2 (2-acylglycerophosphotidate, n-C16:1) (rxn08821_c0), EC 3.1.1.5
   H2O + 2-hexadec-9-enoyl-sn-glycerol 3-phosphate <-> 2 H+ + Glycerol-3-phosphate + hexadecenoate  (cytosol)
   Genes: AV904_RS04645 and AV904_RS06870
   MetaNetX MNXR135864

18. Phosphatidylglycerol synthase (n-C18:0) (rxn09113_c0), EC 2.7.8.5
   Glycerol-3-phosphate + CDP-1,2-dioctadecanoylglycerol <-> CMP + Phosphatidylglycerophosphate dioctadecanoyl  (cytosol)
   Genes: AV904_RS04550
   MetaNetX MNXR102595

19. phosphatidylglycerol phosphate phosphatase (n-C18:0) (rxn09106_c0), EC 3.1.3.27
   Phosphatidylglycerophosphate dioctadecanoyl + H2O -> Phosphatidylglycerol dioctadecanoyl + H+ + Phosphate  (cytosol)
   MetaNetX MNXR102566

20. Lysophospholipase L2 (2-acylglycerophosphotidate, n-C16:0) (rxn08820_c0), EC 3.1.1.5
   H2O + 2-hexadecanoyl-sn-glycerol 3-phosphate <-> 2 H+ + Glycerol-3-phosphate + Palmitate  (cytosol)
   Genes: AV904_RS04645 and AV904_RS06870
   MetaNetX MNXR101165

21. Phosphatidylglycerol synthase (n-C14:1) (rxn09110_c0), EC 2.7.8.5
   Glycerol-3-phosphate + CDP-1,2-ditetradec-7-enoylglycerol <-> CMP + Phosphatidylglycerophosphate ditetradec-7-enoyl  (cytosol)
   Genes: AV904_RS04550
   MetaNetX MNXR135939

22. CTP:sn-glycerol-3-phosphate cytidylyltransferase (rxn00621_c0), EC 2.7.7.39
   CTP + Glycerol-3-phosphate <-> PPi + CDPglycerol  (cytosol)
   Genes: AV904_RS01750
   Rhea 13364, 13362; KEGG R00856; MetaNetX MNXR99872

23. Lysophospholipase L2 (2-acylglycerophosphotidate, n-C14:0) (rxn08818_c0), EC 3.1.1.5
   H2O + 2-tetradecanoyl-sn-glycerol 3-phosphate <-> 2 H+ + Glycerol-3-phosphate + Myristic acid  (cytosol)
   Genes: AV904_RS04645 and AV904_RS06870
   MetaNetX MNXR135862

24. Phosphatidylglycerol synthase (n-C14:0) (rxn09109_c0), EC 2.7.8.5
   Glycerol-3-phosphate + CDP-1,2-ditetradecanoylglycerol <-> CMP + Phosphatidylglycerophosphate ditetradecanoyl  (cytosol)
   Genes: AV904_RS04550
   MetaNetX MNXR135938

25. Lysophospholipase L1 (2-acylglycerophosphotidate, n-C16:1) (periplasm) (rxn08800_c0), EC 3.1.1.5
   H2O + 1-hexadec-9-enoyl-sn-glycerol 3-phosphate <-> 2 H+ + Glycerol-3-phosphate + hexadecenoate  (cytosol)
   Genes: AV904_RS04645 and AV904_RS06870
   MetaNetX MNXR135845

26. Lysophospholipase L1 (2-acylglycerophosphotidate, n-C14:0) (periplasm) (rxn08797_c0), EC 3.1.1.5
   H2O + 1-tetradecanoyl-sn-glycerol 3-phosphate <-> H+ + Glycerol-3-phosphate + Myristic acid  (cytosol)
   Genes: AV904_RS04645 and AV904_RS06870
   MetaNetX MNXR135843

27. Phosphatidylglycerol synthase (n-C12:0) (rxn09108_c0), EC 2.7.8.5
   Glycerol-3-phosphate + CDP-1,2-didodecanoylglycerol <-> CMP + Phosphatidylglycerophosphate didodecanoyl  (cytosol)
   Genes: AV904_RS04550
   MetaNetX MNXR135937

28. Phosphatidylglycerol synthase (n-C16:1) (rxn09112_c0), EC 2.7.8.5
   Glycerol-3-phosphate + CDP-1,2-dihexadec-9-enoylglycerol <-> CMP + Phosphatidylglycerophosphate dihexadec-9-enoyl  (cytosol)
   Genes: AV904_RS04550
   MetaNetX MNXR102594

29. Lysophospholipase L2 (2-acylglycerophosphoethanolamine, n-C14:0) (rxn08839_c0), EC 3.1.1.5
   H2O + 2-Acyl-sn-glycero-3-phosphoethanolamine tetradecanoyl <-> H+ + Glycerophosphoethanolamine + Myristic acid  (cytosol)
   Genes: AV904_RS04645 and AV904_RS06870
   MetaNetX MNXR142325

30. Lysophospholipase L2 (2-acylglycerophosphoethanolamine, n-C18:1) (rxn08844_c0), EC 3.1.1.5
   H2O + 2-Acyl-sn-glycero-3-phosphoethanolamine octadec-11-enoyl <-> H+ + Glycerophosphoethanolamine + octadecenoate  (cytosol)
   Genes: AV904_RS04645 and AV904_RS06870
   MetaNetX MNXR142330

31. Lysophospholipase L2 (2-acylglycerophosphoethanolamine, n-C18:0) (rxn08843_c0), EC 3.1.1.5
   H2O + 2-Acyl-sn-glycero-3-phosphoethanolamine (n-C18:0) <-> H+ + Glycerophosphoethanolamine + ocdca  (cytosol)
   Genes: AV904_RS04645 and AV904_RS06870
   MetaNetX MNXR142329

32. Lysophospholipase L1 (2-acylglycerophosphoethanolamine, n-C14:0) (periplasm) (rxn08804_c0), EC 3.1.1.5
   H2O + 1-Acyl-sn-glycero-3-phosphoethanolamine tetradecanoyl <-> H+ + Glycerophosphoethanolamine + Myristic acid  (cytosol)
   Genes: AV904_RS04645 and AV904_RS06870
   MetaNetX MNXR142311

33. Lysophospholipase L1 (2-acylglycerophosphoethanolamine, n-C12:0) (periplasm) (rxn08803_c0), EC 3.1.1.5
   H2O + 1-Acyl-sn-glycero-3-phosphoethanolamine dodecanoyl <-> H+ + Glycerophosphoethanolamine + ddca  (cytosol)
   Genes: AV904_RS04645 and AV904_RS06870
   MetaNetX MNXR142310

34. sn-Glycero-3-phosphoethanolamine glycerophosphohydrolase (rxn01073_c0), EC 3.1.4.2, 3.1.4.46
   H2O + Glycerophosphoethanolamine -> H+ + Glycerol-3-phosphate + Aminoethanol  (cytosol)
   Genes: AV904_RS06650 and AV904_RS03880 and AV904_RS12125
   Rhea 29322; KEGG R01470; MetaNetX MNXR141883, MNXR100411

35. Lysophospholipase L1 (2-acylglycerophosphoethanolamine, n-C16:0) (periplasm) (rxn08806_c0), EC 3.1.1.5
   H2O + 1-Acyl-sn-glycero-3-phosphoethanolamine hexadecanoyl <-> H+ + Palmitate + Glycerophosphoethanolamine  (cytosol)
   Genes: AV904_RS04645 and AV904_RS06870
   MetaNetX MNXR142313

36. Lysophospholipase L1 (2-acylglycerophosphoglycerol, n-C16:0) (periplasm) (rxn08813_c0), EC 3.1.1.5
   H2O + 1-Acyl-sn-glycero-3-phosphoglycerol hexadecanoyl <-> H+ + Palmitate + Glycerophosphoglycerol  (cytosol)
   Genes: AV904_RS04645 and AV904_RS06870
   MetaNetX MNXR135857

37. Lysophospholipase L2 (2-acylglycerophosphoglycerol, n-C16:0) (rxn08848_c0), EC 3.1.1.5
   H2O + 2-Acyl-sn-glycero-3-phosphoglycerol hexadecanoyl <-> H+ + Palmitate + Glycerophosphoglycerol  (cytosol)
   Genes: AV904_RS04645 and AV904_RS06870
   MetaNetX MNXR135888

38. Glycerophosphodiester phosphodiesterase (Glycerophosphoglycerol) (rxn08669_c0), EC 3.1.4.46
   H2O + Glycerophosphoglycerol -> H+ + Glycerol-3-phosphate + Glycerol  (cytosol)
   Genes: AV904_RS06650 and AV904_RS03880 and AV904_RS12125
   Rhea 29908; MetaNetX MNXR100413

39. Lysophospholipase L1 (2-acylglycerophosphoglycerol, n-C16:1) (periplasm) (rxn08814_c0), EC 3.1.1.5
   H2O + 1-Acyl-sn-glycero-3-phosphoglycerol hexadec-9-enoyl <-> H+ + Glycerophosphoglycerol + hexadecenoate  (cytosol)
   Genes: AV904_RS04645 and AV904_RS06870
   MetaNetX MNXR135858

40. Lysophospholipase L2 (2-acylglycerophosphoglycerol, n-C12:0) (rxn08845_c0), EC 3.1.1.5
   H2O + 2-Acyl-sn-glycero-3-phosphoglycerol dodecanoyl <-> H+ + ddca + Glycerophosphoglycerol  (cytosol)
   Genes: AV904_RS04645 and AV904_RS06870
   MetaNetX MNXR135885

41. Lysophospholipase L1 (2-acylglycerophosphoglycerol, n-C12:0) (periplasm) (rxn08810_c0), EC 3.1.1.5
   H2O + 1-Acyl-sn-glycero-3-phosphoglycerol dodecanoyl <-> H+ + ddca + Glycerophosphoglycerol  (cytosol)
   Genes: AV904_RS04645 and AV904_RS06870
   MetaNetX MNXR135854

42. Lysophospholipase L1 (2-acylglycerophosphoglycerol, n-C18:0) (periplasm) (rxn08815_c0), EC 3.1.1.5
   H2O + 1-Acyl-sn-glycero-3-phosphoglycerol octadecanoyl <-> H+ + ocdca + Glycerophosphoglycerol  (cytosol)
   Genes: AV904_RS04645 and AV904_RS06870
   MetaNetX MNXR135859

43. Lysophospholipase L2 (2-acylglycerophosphoglycerol, n-C18:0) (rxn08850_c0), EC 3.1.1.5
   H2O + 2-Acyl-sn-glycero-3-phosphoglycerol octadecanoyl <-> H+ + ocdca + Glycerophosphoglycerol  (cytosol)
   Genes: AV904_RS04645 and AV904_RS06870
   MetaNetX MNXR135890

44. Lysophospholipase L1 (2-acylglycerophosphoglycerol, n-C14:1) (periplasm) (rxn08812_c0), EC 3.1.1.5
   H2O + 1-Acyl-sn-glycero-3-phosphoglycerol tetradec-7-enoyl <-> H+ + Glycerophosphoglycerol + tetradecenoate  (cytosol)
   Genes: AV904_RS04645 and AV904_RS06870
   MetaNetX MNXR135856

45. Lysophospholipase L2 (2-acylglycerophosphoglycerol, n-C14:0) (rxn08846_c0), EC 3.1.1.5
   H2O + 2-Acyl-sn-glycero-3-phosphoglycerol tetradecanoyl <-> H+ + Glycerophosphoglycerol + Myristic acid  (cytosol)
   Genes: AV904_RS04645 and AV904_RS06870
   MetaNetX MNXR135886

46. Lysophospholipase L2 (2-acylglycerophosphoglycerol, n-C18:1) (rxn08851_c0), EC 3.1.1.5
   H2O + 2-Acyl-sn-glycero-3-phosphoglycerol octadec-11-enoyl <-> H+ + Glycerophosphoglycerol + octadecenoate  (cytosol)
   Genes: AV904_RS04645 and AV904_RS06870
   MetaNetX MNXR135891

47. Lysophospholipase L1 (2-acylglycerophosphoglycerol, n-C14:0) (periplasm) (rxn08811_c0), EC 3.1.1.5
   H2O + 1-Acyl-sn-glycero-3-phosphoglycerol tetradecanoyl <-> H+ + Glycerophosphoglycerol + Myristic acid  (cytosol)
   Genes: AV904_RS04645 and AV904_RS06870
   MetaNetX MNXR135855

48. Lysophospholipase L1 (2-acylglycerophosphoglycerol, n-C18:1) (periplasm) (rxn08816_c0), EC 3.1.1.5
   H2O + 1-Acyl-sn-glycero-3-phosphoglycerol octadec-11-enoyl <-> H+ + Glycerophosphoglycerol + octadecenoate  (cytosol)
   Genes: AV904_RS04645 and AV904_RS06870
   MetaNetX MNXR135860

49. Lysophospholipase L2 (2-acylglycerophosphoglycerol, n-C16:1) (rxn08849_c0), EC 3.1.1.5
   H2O + 2-Acyl-sn-glycero-3-phosphoglycerol hexadec-9-enoyl <-> H+ + Glycerophosphoglycerol + hexadecenoate  (cytosol)
   Genes: AV904_RS04645 and AV904_RS06870
   MetaNetX MNXR135889

50. Lysophospholipase L2 (2-acylglycerophosphoethanolamine, n-C16:1) (rxn08842_c0), EC 3.1.1.5
   H2O + 2-Acyl-sn-glycero-3-phosphoethanolamine hexadec-9-enoyl <-> H+ + Glycerophosphoethanolamine + hexadecenoate  (cytosol)
   Genes: AV904_RS04645 and AV904_RS06870
   MetaNetX MNXR142328

51. Lysophospholipase L1 (2-acylglycerophosphoethanolamine, n-C14:1) (periplasm) (rxn08805_c0), EC 3.1.1.5
   H2O + 1-Acyl-sn-glycero-3-phosphoethanolamine tetradec-7-enoyl <-> H+ + Glycerophosphoethanolamine + tetradecenoate  (cytosol)
   Genes: AV904_RS04645 and AV904_RS06870
   MetaNetX MNXR142312

52. diacylglycerol kinase (n-C14:1) (rxn08296_c0), EC 2.7.1.107
   ATP + 1,2-Diacyl-sn-glycerol ditetradec-7-enoyl <-> ADP + 1,2-ditetradec-7-enoyl-sn-glycerol 3-phosphate  (cytosol)
   Genes: AV904_RS05980
   MetaNetX MNXR135767

53. CDP-diacylglycerol synthetase (n-C14:1) (rxn08308_c0), EC 2.7.7.41
   CTP + 1,2-ditetradec-7-enoyl-sn-glycerol 3-phosphate <-> PPi + H+ + CDP-1,2-ditetradec-7-enoylglycerol  (cytosol)
   Genes: AV904_RS04440
   MetaNetX MNXR97156

54. sn-Glycero-3-phosphocholine glycerophosphohydrolase (rxn00758_c0), EC 3.1.4.2, 3.1.4.46
   H2O + Glycerophosphocholine -> H+ + Glycerol-3-phosphate + Choline  (cytosol)
   Genes: AV904_RS06650 and AV904_RS12125 and AV904_RS03880
   Rhea 16062, 16064; KEGG R01030; MetaNetX MNXR141159, MNXR100410

55. diacylglycerol kinase (n-C18:1) (rxn08300_c0), EC 2.7.1.107
   ATP + 1,2-Diacyl-sn-glycerol dioctadec-11-enoyl <-> ADP + 1,2-dioctadec-11-enoyl-sn-glycerol 3-phosphate  (cytosol)
   Genes: AV904_RS05980
   MetaNetX MNXR135771

56. CDP-diacylglycerol synthetase (n-C18:1) (rxn08312_c0), EC 2.7.7.41
   CTP + 1,2-dioctadec-11-enoyl-sn-glycerol 3-phosphate <-> PPi + H+ + CDP-1,2-dioctadec-11-enoylglycerol  (cytosol)
   Genes: AV904_RS04440
   MetaNetX MNXR97161

57. diacylglycerol kinase (n-C16:0) (rxn08297_c0), EC 2.7.1.107
   ATP + 1,2-Diacyl-sn-glycerol dihexadecanoyl <-> ADP + 1,2-dihexadecanoyl-sn-glycerol 3-phosphate  (cytosol)
   Genes: AV904_RS05980
   MetaNetX MNXR135768

58. CDP-diacylglycerol synthetase (n-C16:0) (rxn08309_c0), EC 2.7.7.41
   CTP + 1,2-dihexadecanoyl-sn-glycerol 3-phosphate <-> PPi + H+ + CDP-1,2-dihexadecanoylglycerol  (cytosol)
   Genes: AV904_RS04440
   MetaNetX MNXR97157

59. Lysophospholipase L1 (2-acylglycerophosphotidate, n-C14:1) (periplasm) (rxn08798_c0), EC 3.1.1.5
   H2O + 1-tetradec-7-enoyl-sn-glycerol 3-phosphate -> 2 H+ + Glycerol-3-phosphate + tetradecenoate  (cytosol)
   Genes: AV904_RS04645 and AV904_RS06870
   MetaNetX MNXR135844

60. Lysophospholipase L2 (2-acylglycerophosphoglycerol, n-C14:1) (rxn08847_c0), EC 3.1.1.5
   H2O + 2-Acyl-sn-glycero-3-phosphoglycerol tetradec-7-enoyl -> H+ + Glycerophosphoglycerol + tetradecenoate  (cytosol)
   Genes: AV904_RS04645 and AV904_RS06870
   MetaNetX MNXR135887

61. diacylglycerol kinase (n-C18:0) (rxn08299_c0), EC 2.7.1.107
   ATP + 1,2-Diacyl-sn-glycerol dioctadecanoyl <-> ADP + 1,2-dioctadecanoyl-sn-glycerol 3-phosphate  (cytosol)
   Genes: AV904_RS05980
   MetaNetX MNXR135770

62. CDP-diacylglycerol synthetase (n-C18:0) (rxn08311_c0), EC 2.7.7.41
   CTP + 1,2-dioctadecanoyl-sn-glycerol 3-phosphate <-> PPi + H+ + CDP-1,2-dioctadecanoylglycerol  (cytosol)
   Genes: AV904_RS04440
   MetaNetX MNXR97160

63. Phosphatidylserine syntase (n-C18:0) (rxn09210_c0), EC 2.7.8.8
   CDP-1,2-dioctadecanoylglycerol + L-Serine -> phosphatidylserine dioctadecanoyl + 2 H+ + CMP  (cytosol)
   MetaNetX MNXR103271

64. Phosphatidylserine decarboxylase (n-C18:0) (rxn09202_c0), EC 4.1.1.65
   2 H+ + phosphatidylserine dioctadecanoyl -> phosphatidylethanolamine dioctadecanoyl + CO2  (cytosol)
   MetaNetX MNXR103234

65. Lysophospholipase L2 (2-acylglycerophosphoethanolamine, n-C14:1) (rxn08840_c0), EC 3.1.1.5
   H2O + 2-Acyl-sn-glycero-3-phosphoethanolamine tetradec-7-enoyl -> H+ + Glycerophosphoethanolamine + tetradecenoate  (cytosol)
   Genes: AV904_RS04645 and AV904_RS06870
   MetaNetX MNXR142326

66. Lysophospholipase L1 (2-acylglycerophosphoethanolamine, n-C18:0) (periplasm) (rxn08808_c0), EC 3.1.1.5
   H2O + H+ + L-2-Lysophosphatidylethanolamine -> Glycerophosphoethanolamine + ocdca  (cytosol)
   Genes: AV904_RS04645 and AV904_RS06870
   MetaNetX MNXR142315

67. Lysophospholipase L2 (2-acylglycerophosphotidate, n-C14:1) (rxn08819_c0), EC 3.1.1.5
   H2O + 2-tetradec-7-enoyl-sn-glycerol 3-phosphate -> 2 H+ + Glycerol-3-phosphate + tetradecenoate  (cytosol)
   Genes: AV904_RS04645 and AV904_RS06870
   MetaNetX MNXR135863

68. diacylglycerol kinase (n-C12:0) (rxn08294_c0), EC 2.7.1.107
   ATP + 1,2-Diacyl-sn-glycerol didodecanoyl <-> ADP + 1,2-didodecanoyl-sn-glycerol 3-phosphate  (cytosol)
   Genes: AV904_RS05980
   MetaNetX MNXR135765

69. CDP-diacylglycerol synthetase (n-C12:0) (rxn08306_c0), EC 2.7.7.41
   CTP + 1,2-didodecanoyl-sn-glycerol 3-phosphate <-> PPi + H+ + CDP-1,2-didodecanoylglycerol  (cytosol)
   Genes: AV904_RS04440
   MetaNetX MNXR97154

70. diacylglycerol kinase (n-C14:0) (rxn08295_c0), EC 2.7.1.107
   ATP + 1,2-Diacyl-sn-glycerol ditetradecanoyl <-> ADP + 1,2-ditetradecanoyl-sn-glycerol 3-phosphate  (cytosol)
   Genes: AV904_RS05980
   MetaNetX MNXR135766

71. CDP-diacylglycerol synthetase (n-C14:0) (rxn08307_c0), EC 2.7.7.41
   CTP + 1,2-ditetradecanoyl-sn-glycerol 3-phosphate <-> PPi + H+ + CDP-1,2-ditetradecanoylglycerol  (cytosol)
   Genes: AV904_RS04440
   MetaNetX MNXR97155

72. diacylglycerol kinase (n-C16:1) (rxn08298_c0), EC 2.7.1.107
   ATP + 1,2-Diacyl-sn-glycerol dihexadec-9-enoyl <-> ADP + 1,2-dihexadec-9-enoyl-sn-glycerol 3-phosphate  (cytosol)
   Genes: AV904_RS05980
   MetaNetX MNXR135769

73. CDP-diacylglycerol synthetase (n-C16:1) (rxn08310_c0), EC 2.7.7.41
   CTP + 1,2-dihexadec-9-enoyl-sn-glycerol 3-phosphate <-> PPi + H+ + CDP-1,2-dihexadec-9-enoylglycerol  (cytosol)
   Genes: AV904_RS04440
   MetaNetX MNXR97159